A KEGG organism pathway
Organism: Dysgonomonas sp. HDW5B (Prokaryotes > Bacteria > Bacteroidota > Dysgonomonas)
Derived from the reference map by orthology, which does not show that the pathway is active here.
Only part of this genome's gene assignments is listed here.

## Reactions
  Cephalosporin C => Deacetylcephalosporin C. Cephalosporin C + H2O <=> Deacetylcephalosporin C + Acetate (R03062, EC 3.1.1.41). Catalysed by cephalosporin-C deacetylase: G7051_02840.
  Penicillin => Penicilloic acid. Penicillin + H2O <=> Penicilloic acid (R06363, EC 3.5.2.6). Catalysed by beta-lactamase class A: bla (G7051_15055).

This pathway is Penicillin and cephalosporin biosynthesis - Dysgonomonas sp. HDW5B.
KEGG pathway dyh00311
Class: Metabolism > Biosynthesis of other secondary metabolites

Penicillins (Penams) and cephalosporins (cephems) are beta-lactam antibiotics containing 6-aminopenicillanate (6-APA) and 7-aminocephalosporanate (7-ACA) nuclei, respectively. 6-APA and 7-ACA are key intermediates for a variety of semisynthetic penicillin and cephalosporin derivatives. Penicillins are produced only by fungi, while cephalosporins (including cephamycins) are produced by fungi and bacteria. Both antibiotics are synthesized from L-2-aminoadipate, L-cysteine and L-valine through a common pathway. It starts with the condensation of these three amino acids by the non-ribosomal peptide synthetase to form the tripeptide delta-(L-2-aminoadipyl)-L-cysteinyl-D-valine (ACV). The linear ACV tripeptide is then converted to bicyclic isopenicillin N by isopenicillin N synthase, in which the beta-lactam ring is formed. Isopenicillin N is the branch point of penicillin and cephalosporin pathways.
